Path2Models BMID000000142663: Porphyrin and chlorophyll metabolism
Organism: Glaciecola psychrophila 170
28 reactions and 24 genes.
The model assigns no subsystems; reactions are grouped by the KEGG pathway of their KEGG reaction, so a group may be only a fragment of its pathway. Arrows are two-way because the pipeline did not curate directions.

1. protoheme IX farnesyltransferase, EC 2.5.1.-
   H2O + heme b + Farnesyl diphosphate <=> diphosphate(3-) + ferroheme o  (intracellular)
   Genes: C427_1552 or C427_3410 or C427_5415
   KEGG R07411

2. R07412
   ferroheme o <=> heme a  (intracellular)
   Genes: C427_5414
   KEGG R07412

3. L-glutamate:tRNA(Glu) ligase (AMP-forming), EC 6.1.1.17, 6.1.1.24
   ATP + L-glutamate + tRNA(Glu) <=> diphosphate(3-) + AMP + L-glutamyl-tRNA(Glu)  (intracellular)
   Genes: C427_4017
   KEGG R05578

4. L-glutamate-semialdehyde: NADP+ oxidoreductase(L-glutamyl-tRNA(Glu)-forming), EC 1.2.1.70
   H(+) + NADPH + L-glutamyl-tRNA(Glu) <=> (S)-4-amino-5-oxopentanoic acid zwitterion + NADP(+) + tRNA(Glu)  (intracellular)
   Genes: C427_3246
   KEGG R04109

5. (S)-4-Amino-5-oxopentanoate 4,5-aminomutase, EC 5.4.3.8
   5-aminolevulinate <=> (S)-4-amino-5-oxopentanoic acid zwitterion  (intracellular)
   Genes: C427_0435 or C427_4814
   KEGG R02272

6. R05222, EC 2.7.7.62
   H(+) + GTP + adenosylcobinamide phosphate(1-) <=> diphosphate(3-) + adenosylcobinamide-GDP  (intracellular)
   Genes: C427_1089
   KEGG R05222

7. R05223, EC 2.7.8.26
   H(+) + GMP(3-) + adenosylcobalamin <=> adenosylcobinamide-GDP + alpha-ribazole  (intracellular)
   Genes: C427_1090
   KEGG R05223

8. protoheme ferro-lyase (protoporphyrin-forming), EC 4.99.1.1
   2 H(+) + heme b <=> Fe(2+) + Protoporphyrin  (intracellular)
   Genes: C427_0492
   KEGG R00310

9. S-Adenosyl-L-methionine:uroporphyrin-III C-methyltransferase, EC 4.99.1.4
   H(+) + 2 H(+) + siroheme <=> Fe(2+) + sirohydrochlorin  (intracellular)
   Genes: C427_0375
   KEGG R02864

10. S-Adenosyl-L-methionine:uroporphyrin-III C-methyltransferase, EC 1.3.1.76, 2.1.1.107
   H(+) + NADH(2-) + sirohydrochlorin <=> NAD(+) + dihydrosirohydrochlorin  (intracellular)
   Genes: C427_0375
   KEGG R03947

11. S-adenosyl-L-methionine:uroporphyrin-III C-methyltransferase, EC 2.1.1.107
   H(+) + 2 S-adenosyl-L-homocysteine + dihydrosirohydrochlorin <=> 2 S-adenosyl-L-methionine + uroporphyrinogen III(8-)  (intracellular)
   Genes: C427_0335 or C427_0375
   KEGG R03194

12. coproporphyrinogen-III:S-adenosyl-L-methionine oxidoreductase(decarboxylating), EC 1.3.99.22
   2 CO(2) + 2 5'-deoxyadenosine + protoporphyrinogen(2-) + 2 L-methionine zwitterion <=> 2 S-adenosyl-L-methionine + coproporphyrinogen III(4-)  (intracellular)
   Genes: C427_1548 or C427_0026
   KEGG R06895

13. Coproporphyrinogen:oxygen oxidoreductase(decarboxylating), EC 1.3.3.3
   2 H(+) + dioxygen + coproporphyrinogen III(4-) <=> 2 CO(2) + 2 H2O + protoporphyrinogen(2-)  (intracellular)
   Genes: C427_0026 or C427_1548
   KEGG R03220

14. Uroporphyrinogen-III carboxy-lyase, EC 4.1.1.37
   4 H(+) + uroporphyrinogen III(8-) <=> 4 CO(2) + coproporphyrinogen III(4-)  (intracellular)
   Genes: C427_5270
   KEGG R03197

15. Uroporphyrinogen I carboxy-lyase, EC 4.1.1.37
   4 H(+) + uroporphyrinogen I <=> 4 CO(2) + coproporphyrinogen I  (intracellular)
   Genes: C427_5270
   KEGG R04972

16. Hydroxymethylbilane hydro-lyase(cyclizing), EC 4.2.1.75
   H2O + uroporphyrinogen III(8-) <=> preuroporphyrinogen(8-)  (intracellular)
   Genes: C427_0334
   KEGG R03165

17. porphobilinogen:(4-[2-carboxyethyl]-3-[carboxymethyl]pyrrol-2-yl)methyltransferase (hydrolysing), EC 2.5.1.61, 4.2.1.24, 4.3.1.8
   H2O + 4 porphobilinogen(1-) <=> 4 NH4(+) + preuroporphyrinogen(8-)  (intracellular)
   Genes: C427_0332
   KEGG R00084

18. NADH:cob(III)alamine oxidoreductase, EC 1.16.1.3
   H(+) + 2 H2O + NAD(+) + 2 cob(II)alamin <=> 2 H(+) + NADH(2-) + 2 hydroxocobalamin  (intracellular)
   Genes: C427_4527
   KEGG R00097

19. 5-aminolevulinate hydro-lyase (adding 5-aminolevulinate and cyclizing; porphobilinogen-forming), EC 4.2.1.24
   H(+) + 2 H2O + porphobilinogen(1-) <=> 2 5-aminolevulinate  (intracellular)
   Genes: C427_0163
   KEGG R00036

20. ATP:cob(I)yrinic acid-a,c-diamide Cobeta-adenosyltransferase, EC 2.5.1.17
   H(+) + ATP + Cob(I)yrinate a,c diamide <=> adenosylcob(III)yrinate a,c-diamide + triphosphate(4-)  (intracellular)
   Genes: C427_1086
   KEGG R05220

21. R05225, EC 6.3.5.10
   4 H(+) + 4 ADP + adenosylcobyrate + 4 L-glutamate + 4 phosphate <=> adenosylcob(III)yrinate a,c-diamide + 4 H2O + 4 ATP + 4 L-glutamine zwitterion  (intracellular)
   Genes: C427_1087
   KEGG R05225

22. ATP:cobinamide Cobeta-adenosyltransferase, EC 2.5.1.17
   H(+) + cob(I)inamide + ATP <=> triphosphate(4-) + adenosylcobinamide  (intracellular)
   Genes: C427_1086
   KEGG R07268

23. R05221, EC 2.7.1.156
   H(+) + ADP + adenosylcobinamide phosphate(1-) <=> ATP + adenosylcobinamide  (intracellular)
   Genes: C427_1089
   KEGG R05221

24. R06558, EC 2.7.1.156
   H(+) + GTP + adenosylcobinamide <=> H(+) + GDP(2-) + adenosylcobinamide phosphate(1-)  (intracellular)
   Genes: C427_1089
   KEGG R06558

25. adenosylcobyric acid:(R)-1-aminopropan-2-yl phosphate ligase, EC 6.3.1.10
   H(+) + ADP + adenosylcobinamide phosphate(1-) + phosphate <=> (R)-1-ammoniopropan-2-yl phosphate(1-) + ATP + adenosylcobyrate  (intracellular)
   Genes: C427_5117
   KEGG R06529

26. adenosylcobyric acid:(R)-1-aminopropan-2-ol ligase (ADP-forming), EC 6.3.1.10
   H(+) + adenosylcobinamide + ADP + phosphate <=> (2R)-2-hydroxypropylammonium + ATP + adenosylcobyrate  (intracellular)
   Genes: C427_5117
   KEGG R07302

27. adenosylcobinamide amidohydrolase, EC 3.5.1.90
   H2O + adenosylcobinamide <=> (2R)-2-hydroxypropylammonium + adenosylcobyrate  (intracellular)
   Genes: C427_5117
   KEGG R05226

28. Nicotinate-nucleotide:dimethylbenzimidazole phospho-D-ribosyltransferase, EC 2.4.2.21
   H(+) + alpha-ribazole 5'-phosphate(2-) + nicotinate <=> 5,6-dimethylbenzimidazole + nicotinate beta-D-ribonucleotide  (intracellular)
   Genes: C427_1091
   KEGG R04148